Steroid biosynthesis in an organism or community that the file does not name
Subsystem of Model Exported from COBRA Toolbox (emilpaulitz/PCM), a genome-scale metabolic model of an organism or community that the file does not name. It holds 3 reactions and 16 genes.

1. S-adenosyl-L-methionine:24-methylenelophenol C-methyltransferase (R05776), EC 2.1.1.143
   S-Adenosylmethionine + 24-Methylenelophenol -> Adenosylhomocysteine + H+, proton + 24-Ethylidenelophenol  (chloroplast)
   Genes: lcl_JACBKZ010000004.1_prot_KAF5951503.1_383 or lcl_JACBKZ010000009.1_prot_KAF5943105.1_1705
   Note: Evidence and GPR from Uniprot or BRENDA

2. lanosterol D24-reductase (R05703), EC 1.3.1.72
   NADPH + H+, proton + 5alpha-Cholesta-7,24-dien-3beta-ol -> NADP+ + Lathosterol  (chloroplast)
   Genes: Potri.008G084800 or Potri.010G170000
   Note: Evidence and GPR from Uniprot or BRENDA

3. S-adenosyl-L-methionine:zymosterol C-methyltransferase (R04427), EC 2.1.1.41
   S-Adenosylmethionine + Zymosterol -> Adenosylhomocysteine + H+, proton + Fecosterol  (chloroplast)
   Genes: Potri.015G088400 or Potri.003G102400 or Potri.003G102600 or Potri.007G123500 or Potri.010G052100 or Potri.010G185000 or Potri.001G131400 or Potri.008G181800 or Potri.001G263700 or Potri.009G058600 or Potri.016G056001 or Potri.006G050500
   Note: Evidence and GPR from Uniprot or BRENDA